One subsystem of 1739529.0 (lanl/friendlyNets), a genome-scale metabolic model of Porphyromonas sp. HMSC077F02: 12 reactions and 7 genes.
The model file names no subsystems; reactions are grouped by the subsystem or pathway that their identifiers have in BiGG, VMH, KEGG or MetaCyc, so a group may be only a fragment of its pathway.

- 2-C-methyl-D-erythritol4-phosphate + NADP <-> NADPH + H+ + 1-deoxy-D-xylulose5-phosphate in the cytosol. 1-Deoxy-D-xylulose-5-phosphate isomeroreductase (EC 1.1.1.267), encoded by WP_070708128.1.
- CTP + 2-C-methyl-D-erythritol4-phosphate -> PPi + 4--cytidine5-diphospho-2-C-methyl-D-erythritol in the cytosol. CTP: 2-C-Methyl-D-erythritol 4-phosphate cytidylyltransferase (EC 2.7.7.60), encoded by WP_083317456.1.
- 4--cytidine5-diphospho-2-C-methyl-D-erythritol + ATP -> ADP + H+ + 2-phospho-4--cytidine5-diphospho-2-C-methyl-D-erythritol in the cytosol. ATP:4-(Cytidine 5'-diphospho)-2-C-methyl-D-erythritol 2-phosphotransferase (EC 2.7.1.148), encoded by WP_070707213.1.
- 2-phospho-4--cytidine5-diphospho-2-C-methyl-D-erythritol <-> 2-C-methyl-D-erythritol2-4-cyclodiphosphate + CMP in the cytosol. 2-Phospho-4-(cytidine 5'-diphospho)-2-C-methyl-D-erythritol CMP-lyase (cyclizing) (EC 4.6.1.12), encoded by WP_070707844.1.
- 2 H+ + 2-C-methyl-D-erythritol2-4-cyclodiphosphate + 2 Reducedferredoxin -> H2O + 1-Hydroxy-2-methyl-2-butenyl 4-diphosphate + 2 Oxidizedferredoxin in the cytosol. (E)-4-hydroxy-3-methylbut-2-en-1-yl-diphosphate:oxidized ferredoxinoxidoreductase (hydrating) (EC 1.17.7.1), no gene assigned.
- 1-Hydroxy-2-methyl-2-butenyl 4-diphosphate + NADH + H+ -> DMAPP + H2O + NAD in the cytosol. 1-hydroxy-2-methyl-2-(E)-butenyl 4-diphosphate reductase (dmpp) (EC 1.17.1.2), encoded by WP_070706888.1.
- Isopentenyldiphosphate + DMAPP -> Geranyldiphosphate + PPi + H+ in the cytosol. Dimethylallyl-diphosphate:isopentenyl-diphosphate (EC 2.5.1.1), encoded by WP_070707763.1.
- Isopentenyldiphosphate + Geranyldiphosphate -> PPi + H+ + Farnesyldiphosphate in the cytosol. Geranyl-diphosphate:isopentenyl-diphosphate geranyltrans-transferase (EC 2.5.1.10), encoded by WP_070707763.1.
- Isopentenyldiphosphate + Farnesyldiphosphate -> Geranylgeranyl diphosphate + PPi + H+ in the cytosol. trans,trans-Farnesyl-diphosphate:isopentenyl-diphosphate farnesyltranstransferase (EC 2.5.1.29), encoded by WP_070707856.1 or WP_070707763.1.
- 5 Isopentenyldiphosphate + Farnesyldiphosphate -> 5 PPi + 5 H+ + Farnesylfarnesylgeraniol in the cytosol. (2E,6E)-farnesyl-diphosphate:isopentenyl-diphosphate farnesyltranstransferase (adding 5 isopentenyl units) (EC 2.5.1.90), encoded by WP_070707763.1.
- NADPH + H+ + 1-Hydroxy-2-methyl-2-butenyl 4-diphosphate -> H2O + NADP + Isopentenyldiphosphate in the cytosol. isopentenyl-diphosphate:NAD(P)+ oxidoreductase (EC 1.17.1.2), encoded by WP_070706888.1.
- 7 Isopentenyldiphosphate + trans,trans,cis-Geranylgeranyl diphosphate -> 7 PPi + 7 H+ + Bactoprenyl diphosphate in the cytosol. (2E,6E)-farnesyl-diphosphate:isopentenyl-diphosphate cistransferase (adding 8 isopentenyl units) (EC 2.5.1.31), no gene assigned.

Subsystem: Terpenoid backbone biosynthesis